Valine, leucine and isoleucine degradation in an organism or community that the file does not name
Subsystem of CP014784 (sDiegoMart/coralme), a genome-scale metabolic model of an organism or community that the file does not name. It holds 6 reactions and 3 genes.
The model file names no subsystems; reactions are grouped by the subsystem or pathway that their identifiers have in BiGG, VMH, KEGG or MetaCyc, so a group may be only a fragment of its pathway.

- H2O + Trans-2-Methylbut-2-enoyl-CoA <=> (S)-3-Hydroxy-2-methylbutyryl-CoA in the cytosol. 2 Methylprop 2 enoyl CoA  2 Methylbut 2 enoyl CoA (EC 4.2.1.17), no gene assigned. Rhea 31122, 31121; KEGG R04204; MetaNetX MNXR97894.
- NAD+ + (S)-3-Hydroxy-2-methylbutyryl-CoA <=> H+ + NADH + 2-Methyl-3-acetoacetyl-CoA in the cytosol. 3 hydroxyacyl CoA dehydrogenase  2 Methylacetoacetyl CoA (EC 1.1.1.178, 1.1.1.35), no gene assigned. Rhea 13284, 13283; KEGG R04203; MetaNetX MNXR100550.
- CoA + 2-Methyl-3-acetoacetyl-CoA => Acetyl-CoA + Propanoyl-CoA in the cytosol. 2-Methylacetyl-CoA thiolase (EC 2.3.1.16, 2.3.1.9), no gene assigned. Rhea 30722, 30720; KEGG R00927; MetaNetX MNXR95195.
- ATP + Bicarbonate + 3-Methylbut-2-enoyl-CoA => ADP + Phosphate + H+ + 3-Methylglutaconyl-CoA in the cytosol. Methylcrotonoyl-CoA carboxylase (EC 6.4.1.4), encoded by G_PA14_38460 and G_PA14_38480. KEGG R04138; MetaNetX MNXR101411.
- H2O + 3-Methylglutaconyl-CoA => Hydroxymethylglutaryl CoA in the cytosol. Methylglutaconyl-CoA hydratase (EC 4.2.1.18), encoded by G_PA14_38470. MetaNetX MNXR101513.
- H2O + 2-Methylprop-2-enoyl-CoA => (S)-3-Hydroxyisobutyryl-CoA in the cytosol. 3-hydroxyacyl-CoA dehydratase (3-hydroxyisobutyryl-CoA) (mitochondria) (EC 4.2.1.17), no gene assigned. Rhea 31177, 31176; KEGG R04224; MetaNetX MNXR138263.